Anthocyanin biosynthesis in Pseudomonas aeruginosa
Subsystem of Pseudomonas_aeruginosa_F9670_SEED_model (liaochen1988/Source_code_for_Pseudomonas_Metabolomics_Paper), a genome-scale metabolic model of Pseudomonas aeruginosa. It holds 6 reactions and 1 gene.
The model file names no subsystems; reactions are grouped by the subsystem or pathway that their identifiers have in BiGG, VMH, KEGG or MetaCyc, so a group may be only a fragment of its pathway.

1. hydroxycinnamoyl CoA anthocyanidin 3 5 diglucoside 5 O glucoside 6 O hydroxycinnamoyltransferase (rxn07670_c0), EC 2.3.1.153
   4-Coumaroyl-CoA + Pelargonin <=> CoA + Pelargonidin 3-O-beta-D-glucoside 5-O-(6-coumaroyl-beta-D-glucoside)  (cytosol_0)
   Genes: fig|287.6615.peg.6485

2. hydroxycinnamoyl CoA anthocyanidin 3 5 diglucoside 5 O glucoside 6 O hydroxycinnamoyltransferase (rxn07721_c0), EC 2.3.1.153
   Caffeoyl-CoA + Cyanin <=> CoA + Cyanidin 3-glucoside 5-caffeoylglucoside  (cytosol_0)
   Genes: fig|287.6615.peg.6485

3. hydroxycinnamoyl CoA anthocyanidin 3 5 diglucoside 5 O glucoside 6 O hydroxycinnamoyltransferase (rxn07734_c0), EC 2.3.1.153
   Caffeoyl-CoA + Delphin <=> CoA + Delphinidin 3-glucoside 5-caffoyl-glucoside  (cytosol_0)
   Genes: fig|287.6615.peg.6485

4. hydroxycinnamoyl CoA anthocyanidin 3 5 diglucoside 5 O glucoside 6 O hydroxycinnamoyltransferase (rxn07673_c0), EC 2.3.1.153
   4-Coumaroyl-CoA + Delphin <=> CoA + Delphinidin 3-O-beta-D-glucoside 5-O-(6-coumaroyl-beta-D-glucoside)  (cytosol_0)
   Genes: fig|287.6615.peg.6485

5. hydroxycinnamoyl CoA anthocyanidin 3 5 diglucoside 5 O glucoside 6 O hydroxycinnamoyltransferase (rxn07720_c0), EC 2.3.1.153
   Caffeoyl-CoA + Pelargonin <=> CoA + Pelargonidin 3-glucoside 5-caffeoylglucoside  (cytosol_0)
   Genes: fig|287.6615.peg.6485

6. hydroxycinnamoyl CoA anthocyanidin 3 5 diglucoside 5 O glucoside 6 O hydroxycinnamoyltransferase (rxn07672_c0), EC 2.3.1.153
   4-Coumaroyl-CoA + Cyanin <=> CoA + Cyanidin 3-O-beta-D-glucoside 5-O-(6-coumaroyl-beta-D-glucoside)  (cytosol_0)
   Genes: fig|287.6615.peg.6485